bin39.mdl (vicru93/Community-scale-metabolic-modelling-in-AD): Phenylalanine metabolism
Organism: an organism or community that the file does not name
3 reactions and 8 genes.
The model file names no subsystems; reactions are grouped by the subsystem or pathway that their identifiers have in BiGG, VMH, KEGG or MetaCyc, so a group may be only a fragment of its pathway.

1. acetaldehyde:NAD+ oxidoreductase (CoA-acetylating) (rxn00171_c0), EC 1.2.1.10
   NAD + CoA + Acetaldehyde <=> NADH + Acetyl-CoA + H+  (cytosol)
   Genes: bin39.fa_assembly.RAST.CDS.477 and bin39.fa_assembly.RAST.CDS.477_mRNA and bin39.fa_assembly.RAST.CDS.1085_mRNA and bin39.fa_assembly.RAST.CDS.1085

2. (S)-3-hydroxyacyl-CoA:NAD+ oxidoreductase (rxn04750_c0), EC 1.1.1.157, 1.1.1.35
   NAD + 4 H+ + (3S)-3-Hydroxyadipyl-CoA <=> NADH + 3-Oxoadipyl-CoA  (cytosol)
   Genes: bin39.fa_assembly.RAST.CDS.1534

3. L-Phenylalanine:2-oxoglutarate aminotransferase (rxn00493_c0), EC 2.6.1.58, 2.6.1.57, 2.6.1.5, 2.6.1.1, 2.6.1.9
   2-Oxoglutarate + L-Phenylalanine <=> L-Glutamate + Phenylpyruvate  (cytosol)
   Genes: (bin39.fa_assembly.RAST.CDS.1251 and bin39.fa_assembly.RAST.CDS.2059 and bin39.fa_assembly.RAST.CDS.275) or (bin39.fa_assembly.RAST.CDS.1251 and bin39.fa_assembly.RAST.CDS.275)